AAA027M14_SEED_model (joshamilton/Hamilton_acI_2017), a genome-scale metabolic model of an organism or community that the file does not name: subsystems with one or two reactions
The model file names no subsystems; reactions are grouped by the subsystem or pathway that their identifiers have in BiGG, VMH, KEGG or MetaCyc, so a group may be only a fragment of its pathway.

Pentose and glucuronate interconversions
1. ATP:D-xylulose 5-phosphotransferase, EC 2.7.1.17
   ATP + D-Lyxulose ⇌ D-Xylulose5-phosphate + ADP  (cytosol_0)
   Genes: AAA027M14_CDS_1628
2. UDPglucose:NAD+ oxidoreductase, EC 1.1.1.22
   H2O + UDP-glucose + 2 NAD ⇌ 3 H+ + 2 NADH + UDPglucuronate  (cytosol_0)
   Genes: AAA027M14_CDS_1344

Lysine degradation
1. Butanoyl-CoA:(acceptor) 2,3-oxidoreductase, EC 1.3.99.2
   H+ + Crotonyl-CoA + NADH → NAD + Butyryl-CoA  (cytosol_0)
   Genes: AAA027M14_CDS_1220
2. 6-Amino-2-oxohexanoate cyclation
   2-Oxo-6-aminocaproate → delta1-Piperideine-2-carboxylate + H+ + H2O  (cytosol_0)
   Genes: unknown gene

Glycerophospholipid metabolism
1. sn-Glycero-3-phosphoethanolamine glycerophosphohydrolase, EC 3.1.4.2
   H2O + Glycerophosphoethanolamine → Aminoethanol + Glycerol-3-phosphate  (cytosol_0)
   Genes: AAA027M14_CDS_1619
2. sn-Glycero-3-phosphocholine glycerophosphohydrolase, EC 3.1.4.2
   Glycerophosphocholine + H2O → Glycerol-3-phosphate + Choline  (cytosol_0)
   Genes: AAA027M14_CDS_1619

Methane metabolism
1. ATP:D-fructose-6-phosphate 1-phosphotransferase, EC 2.7.1.11
   ATP + D-fructose-6-phosphate ⇌ ADP + D-fructose-1,6-bisphosphate  (cytosol_0)
   Genes: AAA027M14_CDS_1642
2. D-Fructose-1,6-bisphosphate D-glyceraldehyde-3-phosphate-lyase, EC 4.1.2.13
   D-fructose-1,6-bisphosphate ⇌ Glyceraldehyde3-phosphate + Glycerone-phosphate  (cytosol_0)
   Genes: AAA027M14_CDS_877

Streptomycin biosynthesis
1. dTDPglucose 4,6-hydro-lyase, EC 4.2.1.46
   dTDPglucose → dTDP-4-oxo-6-deoxy-D-glucose + H2O  (cytosol_0)
   Genes: AAA027M14_CDS_1558 or AAA027M14_CDS_1541 or AAA027M14_CDS_1345 or AAA027M14_CDS_1524

superpathway of chorismate metabolism
1. GTP 7,8-8,9-dihydrolase, EC 3.5.4.16
   H2O + GTP → H+ + 7,8-Dihydroneopterin 3'-triphosphate + Formate  (cytosol_0)
   Genes: AAA027M14_CDS_918

D-Alanine metabolism
1. L-Alanine racemase, EC 5.1.1.1
   L-Alanine ⇌ D-Alanine  (cytosol_0)
   Genes: AAA027M14_CDS_1630

beta-Alanine metabolism
1. Pantoate beta alanine ligase AMP forming, EC 6.3.2.1
   beta-Alanine + ATP + Pantoate → AMP + PAN + PPi  (cytosol_0)
   Genes: AAA027M14_CDS_922

Glycerolipid metabolism
1. Glycerol:NAD+ oxidoreductase, EC 1.1.1.1
   NAD + Glycerol ⇌ H+ + NADH + D-Glyceraldehyde  (cytosol_0)
   Genes: AAA027M14_CDS_1457

ophiobolin F biosynthesis
1. GGTT, EC 2.5.1.81
   Isopentenyldiphosphate + Geranylgeranyl diphosphate → pendp + PPi  (cytosol_0)
   Genes: AAA027M14_CDS_969

Glutathione metabolism
1. membrane alanyl aminopeptidase, EC 3.4.13.3
   H2O + Cys-Gly ⇌ L-Cysteine + Glycine  (cytosol_0)
   Genes: AAA027M14_CDS_1031

Porphyrin and chlorophyll metabolism
1. (S)-4-Amino-5-oxopentanoate 4,5-aminomutase, EC 5.4.3.8
   5-Aminolevulinate ⇌ L-Glutamate1-semialdehyde  (cytosol_0)
   Genes: AAA027M14_CDS_846
2. Heme O synthase, EC 2.5.1.-
   Heme + H2O + Farnesyldiphosphate ⇌ PPi + hemeO  (cytosol_0)
   Genes: AAA027M14_CDS_910

Carbon fixation in photosynthetic organisms
1. D-Fructose 6-phosphate:D-glyceraldehyde-3-phosphate glycolaldehyde, EC 2.2.1.1
   Glyceraldehyde3-phosphate + D-fructose-6-phosphate ⇌ D-Erythrose4-phosphate + D-Xylulose5-phosphate  (cytosol_0)
   Genes: AAA027M14_CDS_1128 or AAA027M14_CDS_1127
2. Sedoheptulose 1,7-bisphosphate D-glyceraldehyde-3-phosphate-lyase, EC 4.1.2.13
   Sedoheptulose 1,7-bisphosphate ⇌ D-Erythrose4-phosphate + Glycerone-phosphate  (cytosol_0)
   Genes: AAA027M14_CDS_877

Ascorbate and aldarate metabolism
1. L-Arabinonate hydro-lyase, EC 4.2.1.25
   L-Arabinonate → H2O + 2-Dehydro-3-deoxy-L-pentonate  (cytosol_0)
   Genes: AAA027M14_CDS_984

ATP biosynthesis
1. ATP synthase (four protons for one ATP), EC 3.6.3.14
   4 H+ [extracellular_0] + Phosphate [cytosol_0] + ADP [cytosol_0] ⇌ ATP [cytosol_0] + 3 H+ [cytosol_0] + H2O [cytosol_0]
   Genes: unknown genes and AAA027M14_CDS_1138 and AAA027M14_CDS_1142 and AAA027M14_CDS_1135 and AAA027M14_CDS_1136 and AAA027M14_CDS_1137 and unknown gene and AAA027M14_CDS_1134

sedoheptulose bisphosphate bypass
1. ATP:Sedoheptulose 7-phosphate 1-phosphotransferase, EC 2.7.1.11
   Sedoheptulose7-phosphate + ATP ⇌ ADP + Sedoheptulose 1,7-bisphosphate  (cytosol_0)
   Genes: AAA027M14_CDS_1642

Fatty Acid Degradation
1. (S)-3-Hydroxybutanoyl-CoA hydro-lyase, EC 4.2.1.17
   (S)-3-Hydroxybutyryl-CoA ⇌ Crotonyl-CoA + H2O  (cytosol_0)
   Genes: AAA027M14_CDS_988 or AAA027M14_CDS_1563

aerobic respiration I (cytochrome c)
1. NADH dehydrogenase (ubiquinone-8 ), EC 1.6.5.3
   H+ + Ubiquinone-8 + NADH → Ubiquinol-8 + NAD  (cytosol_0)
   Genes: AAA027M14_CDS_1616

Glyoxylate and dicarboxylate metabolism
1. hydrogen-peroxide:hydrogen-peroxide oxidoreductase, EC 1.11.1.6
   2 H2O2 → 2 H2O + O2  (cytosol_0)
   Genes: AAA027M14_CDS_1649
2. 10-Formyltetrahydrofolate amidohydrolase, EC 3.5.1.10
   10-Formyltetrahydrofolate + H2O → H+ + Tetrahydrofolate + Formate  (cytosol_0)
   Genes: AAA027M14_CDS_1216

Nitrogen metabolism
1. Carbonic acid hydro-lyase, EC 4.2.1.1
   H+ + H2CO3 ⇌ H2O + CO2  (cytosol_0)
   Genes: AAA027M14_CDS_1614
2. carbamate hydro-lyase, EC 4.2.1.104
   2 H+ + Carbamate ⇌ NH3 + CO2  (cytosol_0)
   Genes: unknown gene

superpathway of histidine, purine, and pyrimidine biosynthesis
1. dihydoorotic acid dehydrogenase (quinone8), EC 1.3.3.1
   Ubiquinone-8 + S-Dihydroorotate → Ubiquinol-8 + Orotate  (cytosol_0)
   Genes: AAA027M14_CDS_1437 and AAA027M14_CDS_1438

Starch and sucrose metabolism
1. Sucrose 6-phosphate fructohydrolase, EC 3.2.1.26
   6-Phosphosucrose + H2O ⇌ D-glucose-6-phosphate + D-Fructose  (cytosol_0)
   Genes: AAA027M14_CDS_1359
2. alpha-D-Glucoside glucohydrolase, EC 3.2.1.20
   Maltose + H2O → 2 D-Glucose  (cytosol_0)
   Genes: AAA027M14_CDS_1093

Phenylalanine metabolism
1. L-Phenylalanine:2-oxoglutarate aminotransferase, EC 2.6.1.58
   L-Phenylalanine + 2-Oxoglutarate ⇌ Phenylpyruvate + L-Glutamate  (cytosol_0)
   Genes: AAA027M14_CDS_1289 and unknown gene

Tryptophan metabolism
1. 3-Hydroxy-L-kynurenine hydrolase, EC 3.7.1.3
   H2O + 3-Hydroxy-L-kynurenine → H+ + 3-Hydroxyanthranilate + L-Alanine  (cytosol_0)
   Genes: AAA027M14_CDS_850
2. L-tryptophan:oxygen 2,3-oxidoreductase (decyclizing), EC 1.13.11.11
   L-Tryptophan + O2 → N-Formylkynurenine  (cytosol_0)
   Genes: AAA027M14_CDS_849

enterobacterial common antigen biosynthesis
1. UDP-N-acetylglucosamine:undecaprenylphosphate N-acetylglucosamine -1-phosphate transferase, EC 2.7.8.33
   UDP-N-acetylglucosamine + Undecaprenylphosphate ⇌ UMP + Undecaprenyl diphospho N-acetyl-glucosamine  (cytosol_0)
   Genes: AAA027M14_CDS_892 or AAA027M14_CDS_1144

(aminomethyl)phosphonate degradation
1. Pyrophosphate phosphohydrolase, EC 3.6.1.1
   H2O + PPi → 2 H+ + 2 Phosphate  (cytosol_0)
   Genes: AAA027M14_CDS_1097

acetoin degradation
1. Acetoin dehydrogenase, EC 2.3.1.190
   NAD + CoA + ACTN ⇌ H+ + NADH + Acetaldehyde + Acetyl-CoA  (cytosol_0)
   Genes: unknown genes and AAA027M14_CDS_1114 and AAA027M14_CDS_1113

aminopropanol phosphate biosynthesis II
1. L-2-amino-3-oxobutanoate decarboxylation (spontaneous)
   L-2-Amino-acetoacetate + H+ → Aminoacetone + CO2  (cytosol_0)
   Genes: unknown gene

Tropane, piperidine and pyridine alkaloid biosynthesis
1. 2-Aminoadipate 6-semialdehyde, EC 1.4.1.18
   2-Aminoadipate 6-semialdehyde → delta1-Piperideine-6-L-carboxylate + H+ + H2O  (cytosol_0)
   Genes: unknown gene